Lysine degradation in Sulfurospirillum deleyianum DSM 6946
Subsystem of Sulfurospirillum_0 (cgj-tang/MAMBO_MCMC_run), a genome-scale metabolic model of Sulfurospirillum deleyianum DSM 6946. It holds 4 reactions and 3 genes.
The model file names no subsystems; reactions are grouped by the subsystem or pathway that their identifiers have in BiGG, VMH, KEGG or MetaCyc, so a group may be only a fragment of its pathway.

reaction | equation | compartment | EC | gene rule | PMID
6-Amino-2-oxohexanoate cyclation | 2-Oxo-6-aminocaproate => H2O + H+ + delta1-Piperideine-2-carboxylate | cytosol_0 | - | unknown gene | -
D-2,6-Diaminohexanoic acid 5,6-aminomutase | D-Lysine <=> 2,5-Diaminohexanoate | cytosol_0 | 5.4.3.4 | fig|525898.7.peg.860 | -
N2 D 1 carboxylethyl L lysine NADP oxidoreductase L lysine forming | H2O + NADP + Lysopine <=> NADPH + Pyruvate + L-Lysine + H+ | cytosol_0 | 1.5.1.16 | fig|525898.7.peg.1745 | -
L lysine carboxy lyase cadaverine forming | L-Lysine + H+ => CO2 + Cadaverine | cytosol_0 | 4.1.1.18 | fig|525898.7.peg.1308 | -

Genes: fig|525898.7.peg.1308, fig|525898.7.peg.860, fig|525898.7.peg.1745